Alanine, aspartate and glutamate metabolism in Oligotropha carboxidovorans (strain ATCC 49405 / DSM 1227 / OM5)
Subsystem of Path2Models BMID000000142708, a genome-scale metabolic model of Oligotropha carboxidovorans (strain ATCC 49405 / DSM 1227 / OM5). It holds 28 reactions and 40 genes.
The model assigns no subsystems; reactions are grouped by the KEGG pathway of their KEGG reaction, so a group may be only a fragment of its pathway. Arrows are two-way because the pipeline did not curate directions.

reaction | equation | compartment | EC | gene rule | PMID
5-phosphoribosylamine:diphosphate phospho-alpha-D-ribosyltransferase (glutamate-amidating) | H2O + L-glutamine zwitterion + 5-phosphoribosyl diphosphate ⇌ diphosphate(3-) + 5-phosphonato-D-ribosylaminium(1-) + L-glutamate | intracellular | 2.4.2.14 | OCA5_c16640 or MetaCyc_GJPZ_422_MONOMER or MetaCyc_GJPZ_1664_MONOMER | -
hydrogen-carbonate:L-glutamine amido-ligase (ADP-forming, carbamate-phosphorylating) | H2O + 2 ATP + L-glutamine zwitterion + bicarbonate ⇌ 2 H(+) + carbamoyl phosphate(2-) + 2 ADP + L-glutamate + phosphate | intracellular | 6.3.5.5 | OCA5_c28320 or OCA5_c28350 or MetaCyc_GJPZ_2831_MONOMER or MetaCyc_GJPZ_2834_MONOMER | -
carbamoyl-phosphate:L-aspartate carbamoyltransferase | H(+) + N-carbamoyl-L-aspartate(2-) + phosphate ⇌ carbamoyl phosphate(2-) + L-aspartate(1-) | intracellular | 2.1.3.2 | OCA5_c22210 or MetaCyc_GJPZ_2221_MONOMER | -
IMP:L-aspartate ligase (GDP-forming) | H(+) + IMP(2-) + L-aspartate(1-) + GTP ⇌ 2 H(+) + GDP(2-) + N(6)-(1,2-dicarboxylatoethyl)-AMP(4-) + phosphate | intracellular | 6.3.4.4 | OCA5_c09510 or MetaCyc_GJPZ_951_MONOMER | -
N6-(1,2-dicarboxyethyl)AMP AMP-lyase (fumarate-forming) | AMP + fumarate(2-) ⇌ N(6)-(1,2-dicarboxylatoethyl)-AMP(4-) | intracellular | 4.3.2.2 | OCA5_c25250 or MetaCyc_GJPZ_2525_MONOMER | -
L-aspartate:L-glutamine amido-ligase (AMP-forming) | H2O + ATP + L-glutamine zwitterion + L-aspartate(1-) ⇌ H(+) + diphosphate(3-) + AMP + L-asparagine zwitterion + L-glutamate | intracellular | 6.3.5.4 | OCA5_c06470 or OCA5_c30170 or OCA5_c30180 or MetaCyc_GJPZ_647_MONOMER | -
L-aspartate:ammonia ligase (AMP-forming) | H(+) + diphosphate(3-) + AMP + L-asparagine zwitterion ⇌ NH4(+) + ATP + L-aspartate(1-) | intracellular | 6.3.1.1, 6.3.5.4 | OCA5_c06470 or MetaCyc_GJPZ_647_MONOMER | -
L-Aspartic acid:oxygen oxidoreductase (deaminating) | H2O + dioxygen + L-aspartate(1-) ⇌ NH4(+) + hydrogen peroxide + oxaloacetate | intracellular | 1.4.3.15, 1.4.3.16, 1.4.3.2 | OCA5_c11410 | -
L-Glutamate:NADP+ oxidoreductase (deaminating) | H2O + NADP(+) + L-glutamate ⇌ H(+) + NH4(+) + 2-oxoglutarate + NADPH | intracellular | 1.4.1.13, 1.4.1.2, 1.4.1.3, 1.4.1.4 | OCA5_c10460 or OCA5_c09360 or OCA5_c30170 or OCA5_c30180 or MetaCyc_GJPZ_1046_MONOMER or MetaCyc_GJPZ_3015_MONOMER or MetaCyc_GJPZ_3016_MONOMER | -
L-Aspartate:2-oxoglutarate aminotransferase | oxaloacetate + L-glutamate ⇌ 2-oxoglutarate + L-aspartate(1-) | intracellular | 2.6.1.1 | OCA5_c09360 or MetaCyc_GJPZ_936_MONOMER or MetaCyc_GJPZ_2040_MONOMER | -
L-Glutamate:NADP+ oxidoreductase (transaminating) | H(+) + 2-oxoglutarate + L-glutamine zwitterion + NADPH ⇌ NADP(+) + 2 L-glutamate | intracellular | 1.4.1.13 | OCA5_c30170 or OCA5_c30180 or OCA5_c09360 or OCA5_c10460 or OCA5_c06470 or MetaCyc_GJPZ_3015_MONOMER or MetaCyc_GJPZ_3016_MONOMER | -
L-glutamate:NAD+ oxidoreductase (transaminating) | H(+) + NADH(2-) + 2-oxoglutarate + L-glutamine zwitterion ⇌ NAD(+) + 2 L-glutamate | intracellular | 1.4.1.14 | OCA5_c30170 or OCA5_c30180 or OCA5_c09360 or OCA5_c10460 or OCA5_c06470 | -
L-Glutamate:ammonia ligase (ADP-forming) | H(+) + L-glutamine zwitterion + ADP + phosphate ⇌ NH4(+) + ATP + L-glutamate | intracellular | 6.3.1.2 | OCA5_c21170 or MetaCyc_GJPZ_2117_MONOMER | -
(S)-1-pyrroline-5-carboxylate:NAD+ oxidoreductase | 2 H2O + (S)-1-pyrroline-5-carboxylate + NAD(+) ⇌ H(+) + NADH(2-) + L-glutamate | intracellular | 1.5.1.-, 1.5.1.12 | OCA5_c13160 | -
(S)-1-pyrroline-5-carboxylate:NADP+ oxidoreductase | 2 H2O + (S)-1-pyrroline-5-carboxylate + NADP(+) ⇌ H(+) + NADPH + L-glutamate | intracellular | 1.5.1.12 | OCA5_c13160 or MetaCyc_GJPZ_1316_MONOMER | -
L-glutamine:D-fructose-6-phosphate isomerase (deaminating) | L-glutamine zwitterion + beta-D-fructofuranose 6-phosphate(2-) ⇌ 2-ammonio-2-deoxy-D-glucopyranose 6-phosphate(1-) + L-glutamate | intracellular | 2.6.1.16 | OCA5_c18150 or MetaCyc_GJPZ_1815_MONOMER | -
L-glutamate:NAD+ oxidoreductase (deaminating) | H2O + NAD(+) + L-glutamate ⇌ H(+) + NADH(2-) + NH4(+) + 2-oxoglutarate | intracellular | 1.4.1.2, 1.4.1.3, 1.4.1.4 | OCA5_c10460 or OCA5_c09360 or OCA5_c30170 or OCA5_c30180 | -
L-Alanine:2-oxoglutarate aminotransferase | pyruvate + L-glutamate ⇌ 2-oxoglutarate + L-alanine zwitterion | intracellular | 2.6.1.2 | OCA5_c13760 or OCA5_c13780 or OCA5_c09360 | -
4-aminobutanoate:2-oxoglutarate aminotransferase | 4-oxobutanoate + L-glutamate ⇌ 4-aminobutanoate + 2-oxoglutarate | intracellular | 2.6.1.19 | MetaCyc_GJPZ_3292_MONOMER | -
L-Alanine:glyoxylate aminotransferase | pyruvate + glycine ⇌ L-alanine zwitterion + glyoxylate | intracellular | 2.6.1.44 | OCA5_c13760 or OCA5_c13780 | -
L-Alanine:NAD+ oxidoreductase (deaminating) | H2O + L-alanine zwitterion + NAD(+) ⇌ H(+) + NADH(2-) + NH4(+) + pyruvate | intracellular | 1.4.1.1 | OCA5_c13760 or OCA5_c13780 | -
Succinate-semialdehyde:NAD+ oxidoreductase | 2 H(+) + NADH(2-) + succinate(2-) ⇌ 4-oxobutanoate + H2O + NAD(+) | intracellular | 1.2.1.16, 1.2.1.24 | OCA5_c10270 | -
Succinate-semialdehyde:NADP+ oxidoreductase | 2 H(+) + succinate(2-) + NADPH ⇌ 4-oxobutanoate + H2O + NADP(+) | intracellular | 1.2.1.16, 1.2.1.79 | OCA5_c10270 or MetaCyc_GJPZ_1027_MONOMER | -
L-Glutamine amidohydrolase | H2O + L-glutamine zwitterion ⇌ NH4(+) + L-glutamate | intracellular | 1.4.1.13, 1.4.7.1, 3.5.1.2, 3.5.1.38, 4.3.3.6, 6.3.5.4, 6.3.5.5 | OCA5_c21170 or MetaCyc_GJPZ_647_MONOMER or MetaCyc_GJPZ_2831_MONOMER or MetaCyc_GJPZ_2834_MONOMER or MetaCyc_GJPZ_3015_MONOMER or MetaCyc_GJPZ_3016_MONOMER | -
L-Asparagine amidohydrolase | NH4(+) + L-aspartate(1-) ⇌ L-asparagine zwitterion + H2O | intracellular | 3.5.1.1, 3.5.1.38, 3.5.5.4 | OCA5_c06470 | -
L-alanine:oxaloacetate aminotransferase | pyruvate + L-aspartate(1-) ⇌ L-alanine zwitterion + oxaloacetate | intracellular | 2.6.1.12 | OCA5_c13760 or OCA5_c13780 | -
L-Citrulline:L-aspartate ligase (AMP-forming) | H(+) + diphosphate(3-) + AMP + (N(omega)-L-arginino)succinate(1-) ⇌ L-citrulline zwitterion + ATP + L-aspartate(1-) | intracellular | 6.3.4.5 | OCA5_c02270 or MetaCyc_GJPZ_227_MONOMER | -
2-(Nomega-L-arginino)succinate arginine-lyase (fumarate-forming) | L-argininium(1+) + fumarate(2-) ⇌ (N(omega)-L-arginino)succinate(1-) | intracellular | 4.3.2.1 | OCA5_c31920 or MetaCyc_GJPZ_3190_MONOMER | -

Genes: OCA5_c16640, MetaCyc_GJPZ_422_MONOMER, MetaCyc_GJPZ_1664_MONOMER, OCA5_c25250, MetaCyc_GJPZ_2525_MONOMER, OCA5_c09510, MetaCyc_GJPZ_951_MONOMER, OCA5_c28320, OCA5_c28350, MetaCyc_GJPZ_2831_MONOMER, MetaCyc_GJPZ_2834_MONOMER, OCA5_c22210, MetaCyc_GJPZ_2221_MONOMER, OCA5_c06470, OCA5_c30170, OCA5_c30180, MetaCyc_GJPZ_647_MONOMER, OCA5_c11410, OCA5_c09360, MetaCyc_GJPZ_936_MONOMER, MetaCyc_GJPZ_2040_MONOMER, OCA5_c02270, MetaCyc_GJPZ_227_MONOMER, OCA5_c31920, MetaCyc_GJPZ_3190_MONOMER, OCA5_c13760, OCA5_c13780, OCA5_c10270, MetaCyc_GJPZ_1027_MONOMER, OCA5_c10460, MetaCyc_GJPZ_3015_MONOMER, MetaCyc_GJPZ_3016_MONOMER, MetaCyc_GJPZ_1046_MONOMER, OCA5_c21170, MetaCyc_GJPZ_2117_MONOMER, OCA5_c13160, MetaCyc_GJPZ_1316_MONOMER, OCA5_c18150, MetaCyc_GJPZ_1815_MONOMER, MetaCyc_GJPZ_3292_MONOMER